AGORA 1.03 Bacteroides fragilis 3_1_12: Tryptophan metabolism
Organism: Bacteroides fragilis 3_1_12
10 reactions and 8 genes.

reaction | equation | compartment | EC | gene rule | PMID
anthranilate synthase | chorismate + L-glutamine -> anthranilate + L-glutamate(1-) + H+ + pyruvate | cytosol | 4.1.3.27 | 457424.5.peg.1630 and 457424.5.peg.1631 | -
anthranilate phosphoribosyltransferase | anthranilate + 5-Phospho-alpha-D-ribose 1-diphosphate -> Diphosphate + N-(5-Phospho-D-ribosyl)anthranilate | cytosol | 2.4.2.18 | 457424.5.peg.1632 | -
phosphoribosylanthranilate isomerase | N-(5-Phospho-D-ribosyl)anthranilate <-> 1-(2-Carboxyphenylamino)-1-deoxy-D-ribulose 5-phosphate | cytosol | 5.3.1.24 | 457424.5.peg.1634 | -
indole-3-glycerol-phosphate synthase | 1-(2-Carboxyphenylamino)-1-deoxy-D-ribulose 5-phosphate + H+ -> C-(3-Indolyl)-glycerol 3-phosphate + CO2 + H2O | cytosol | 4.1.1.48 | 457424.5.peg.1633 | -
tryptophan synthase (indoleglycerol phosphate) | C-(3-Indolyl)-glycerol 3-phosphate + L-serine -> Glyceraldehyde 3-phosphate + H2O + L-tryptophan | cytosol | 4.2.1.20 | 457424.5.peg.1629 and 457424.5.peg.1635 | -
Tryptophanase (L-tryptophan) irreversible | H2O + L-tryptophan -> Indole + Ammonium + pyruvate | cytosol | - | - | -
tryptophan synthase (indole) | Indole + L-serine -> H2O + L-tryptophan | cytosol | 4.2.1.122, 4.2.1.20 | 457424.5.peg.1629 and 457424.5.peg.1635 | -
tryptophan transaminase | 2-Oxoglutarate + L-tryptophan <-> L-glutamate(1-) + Indolepyruvate | cytosol | 2.6.1.27 | 457424.5.peg.3166 | -
tryptophan synthase (indoleglycerol phosphate) | C-(3-Indolyl)-glycerol 3-phosphate -> Glyceraldehyde 3-phosphate + Indole | cytosol | 4.1.2.8, 4.2.1.20 | 457424.5.peg.1629 and 457424.5.peg.1635 | -
anthranilate synthase 2 | chorismate + Ammonium -> anthranilate + H2O + H+ + pyruvate | cytosol | 4.1.3.27 | 457424.5.peg.1630 and 457424.5.peg.1631 | -